Pathway: Metabolic pathways - Pseudomonas triclosanedens (part 2 of 10)
KEGG pathway ptrl01100
Organism: Pseudomonas triclosanedens (Prokaryotes > Bacteria > other Gammaproteobacteria > Pseudomonas)
The steps and any description are KEGG's general ones. This genome's genes are matched to them by orthology.
Only part of this genome's gene assignments is listed here.

[Tetrahydrofolate biosynthesis, GTP => THF (module M00126, complete in this genome)]
Step 12: Dihydrofolate <=> Tetrahydrofolate. Tetrahydrofolate + NAD+ <=> Dihydrofolate + NADH + H+ (R00936, EC 1.5.1.3). Catalysed by dihydrofolate reductase: OU419_26925; dihydromonapterin reductase / dihydrofolate reductase: folM (OU419_22855); dihydrofolate reductase (trimethoprim resistance protein): dfrA1 (OU419_14255). Alternatively: Tetrahydrofolate + NADP+ <=> Dihydrofolate + NADPH + H+ (R00939, EC 1.5.1.3). Catalysed by dihydrofolate reductase: OU419_26925; dihydromonapterin reductase / dihydrofolate reductase: folM; dihydrofolate reductase (trimethoprim resistance protein): dfrA1.

[De novo purine biosynthesis, PRPP + glutamine => IMP (module M00048, complete in this genome)]
Step 1: 5-Phospho-alpha-D-ribose 1-diphosphate + L-Glutamine <=> 5-Phosphoribosylamine. 5-Phosphoribosylamine + Diphosphate + L-Glutamate <=> L-Glutamine + 5-Phospho-alpha-D-ribose 1-diphosphate + H2O (R01072, EC 2.4.2.14). Catalysed by amidophosphoribosyltransferase: purF (OU419_20035).
Step 2: 5-Phosphoribosylamine <=> 5'-Phosphoribosylglycinamide. ATP + 5-Phosphoribosylamine + Glycine <=> ADP + Orthophosphate + 5'-Phosphoribosylglycinamide (R04144, EC 6.3.4.13). Catalysed by phosphoribosylamine---glycine ligase: purD (OU419_24940).
Step 3: 5'-Phosphoribosylglycinamide <=> 5'-Phosphoribosyl-N-formylglycinamide. 10-Formyltetrahydrofolate + 5'-Phosphoribosylglycinamide <=> Tetrahydrofolate + 5'-Phosphoribosyl-N-formylglycinamide (R04325, EC 2.1.2.2). Catalysed by phosphoribosylglycinamide formyltransferase 1: purN (OU419_08335). Alternatively: Formate + ATP + 5'-Phosphoribosylglycinamide <=> ADP + Orthophosphate + 5'-Phosphoribosyl-N-formylglycinamide (R06974, EC 6.3.1.21). Catalysed by phosphoribosylglycinamide formyltransferase 2: purT (OU419_21880).
Step 4: 5'-Phosphoribosyl-N-formylglycinamide <=> 2-(Formamido)-N1-(5'-phosphoribosyl)acetamidine. ATP + 5'-Phosphoribosyl-N-formylglycinamide + L-Glutamine + H2O <=> ADP + Orthophosphate + 2-(Formamido)-N1-(5'-phosphoribosyl)acetamidine + L-Glutamate (R04463, EC 6.3.5.3). Catalysed by phosphoribosylformylglycinamidine synthase: purL (OU419_21920).
Step 5: 2-(Formamido)-N1-(5'-phosphoribosyl)acetamidine <=> Aminoimidazole ribotide. ATP + 2-(Formamido)-N1-(5'-phosphoribosyl)acetamidine <=> ADP + Orthophosphate + Aminoimidazole ribotide (R04208, EC 6.3.3.1). Catalysed by phosphoribosylformylglycinamidine cyclo-ligase: purM (OU419_08340).
Step 6: Aminoimidazole ribotide <=> 5-Carboxyamino-1-(5-phospho-D-ribosyl)imidazole. ATP + Aminoimidazole ribotide + HCO3- <=> ADP + Orthophosphate + 5-Carboxyamino-1-(5-phospho-D-ribosyl)imidazole (R07404, EC 6.3.4.18). Catalysed by 5-(carboxyamino)imidazole ribonucleotide synthase: OU419_28040.
Step 7: 5-Carboxyamino-1-(5-phospho-D-ribosyl)imidazole <=> 1-(5-Phospho-D-ribosyl)-5-amino-4-imidazolecarboxylate (R07405, EC 5.4.99.18). Catalysed by 5-(carboxyamino)imidazole ribonucleotide mutase: purE (OU419_28045).
Step 8: 1-(5-Phospho-D-ribosyl)-5-amino-4-imidazolecarboxylate <=> 1-(5'-Phosphoribosyl)-5-amino-4-(N-succinocarboxamide)-imidazole. ATP + 1-(5-Phospho-D-ribosyl)-5-amino-4-imidazolecarboxylate + L-Aspartate <=> ADP + Orthophosphate + 1-(5'-Phosphoribosyl)-5-amino-4-(N-succinocarboxamide)-imidazole (R04591, EC 6.3.2.6). Catalysed by phosphoribosylaminoimidazole-succinocarboxamide synthase: OU419_08600.
Step 9: 1-(5'-Phosphoribosyl)-5-amino-4-(N-succinocarboxamide)-imidazole <=> 1-(5'-Phosphoribosyl)-5-amino-4-imidazolecarboxamide. 1-(5'-Phosphoribosyl)-5-amino-4-(N-succinocarboxamide)-imidazole <=> Fumarate + 1-(5'-Phosphoribosyl)-5-amino-4-imidazolecarboxamide (R04559, EC 4.3.2.2). Catalysed by adenylosuccinate lyase: purB (OU419_17135).
Step 10: 1-(5'-Phosphoribosyl)-5-amino-4-imidazolecarboxamide <=> 1-(5'-Phosphoribosyl)-5-formamido-4-imidazolecarboxamide. 10-Formyltetrahydrofolate + 1-(5'-Phosphoribosyl)-5-amino-4-imidazolecarboxamide <=> Tetrahydrofolate + 1-(5'-Phosphoribosyl)-5-formamido-4-imidazolecarboxamide (R04560, EC 2.1.2.3). Catalysed by phosphoribosylaminoimidazolecarboxamide formyltransferase / IMP cyclohydrolase: purH (OU419_24935).
Step 11: 1-(5'-Phosphoribosyl)-5-formamido-4-imidazolecarboxamide <=> IMP. IMP + H2O <=> 1-(5'-Phosphoribosyl)-5-formamido-4-imidazolecarboxamide (R01127, EC 3.5.4.10). Catalysed by phosphoribosylaminoimidazolecarboxamide formyltransferase / IMP cyclohydrolase: purH.

[Valine/isoleucine biosynthesis, pyruvate => valine / 2-oxobutanoate => isoleucine (module M00019, complete in this genome)]
Step 1: Pyruvate <=> (S)-2-Acetolactate. (S)-2-Acetolactate + CO2 <=> 2 Pyruvate (R00226, EC 2.2.1.6). Catalysed by acetolactate synthase I/II/III large subunit: OU419_20755, OU419_22215, OU419_23985; acetolactate synthase I/III small subunit: ilvN (OU419_23980).
Step 2: (S)-2-Acetolactate <=> 3-Hydroxy-3-methyl-2-oxobutanoic acid (R05071, EC 1.1.1.86). Catalysed by ketol-acid reductoisomerase: ilvC (OU419_23975).
Step 3: 3-Hydroxy-3-methyl-2-oxobutanoic acid => (R)-2,3-Dihydroxy-3-methylbutanoate. (R)-2,3-Dihydroxy-3-methylbutanoate + NADP+ <=> 3-Hydroxy-3-methyl-2-oxobutanoic acid + NADPH + H+ (R04440, EC 1.1.1.86). Catalysed by ketol-acid reductoisomerase: ilvC.
Alternative to steps 2-3: (S)-2-Acetolactate => (R)-2,3-Dihydroxy-3-methylbutanoate. (R)-2,3-Dihydroxy-3-methylbutanoate + NADP+ <=> (S)-2-Acetolactate + NADPH + H+ (R04439, EC 1.1.1.86). Catalysed by ketol-acid reductoisomerase: ilvC.
Step 4: (R)-2,3-Dihydroxy-3-methylbutanoate <=> 3-Methyl-2-oxobutanoic acid. (R)-2,3-Dihydroxy-3-methylbutanoate <=> 3-Methyl-2-oxobutanoic acid + H2O (R04441, EC 4.2.1.9). Catalysed by dihydroxy-acid dehydratase: ilvD (OU419_26880).
Step 5: 3-Methyl-2-oxobutanoic acid <=> L-Valine. L-Valine + 2-Oxoglutarate <=> 3-Methyl-2-oxobutanoic acid + L-Glutamate (R01214, EC 2.6.1.42). Catalysed by branched-chain amino acid aminotransferase: OU419_03945, ilvE (OU419_06745).
Step 6: New starting compound: 2-Oxobutanoate <=> (S)-2-Aceto-2-hydroxybutanoate. Pyruvate + 2-Oxobutanoate <=> (S)-2-Aceto-2-hydroxybutanoate + CO2 (R08648, EC 2.2.1.6). Catalysed by acetolactate synthase I/II/III large subunit: OU419_20755, OU419_22215, OU419_23985; acetolactate synthase I/III small subunit: ilvN.
Step 7: (S)-2-Aceto-2-hydroxybutanoate <=> (R)-3-Hydroxy-3-methyl-2-oxopentanoate (R05069, EC 1.1.1.86). Catalysed by ketol-acid reductoisomerase: ilvC.
Step 8: (R)-3-Hydroxy-3-methyl-2-oxopentanoate => (R)-2,3-Dihydroxy-3-methylpentanoate. (R)-2,3-Dihydroxy-3-methylpentanoate + NADP+ <=> (R)-3-Hydroxy-3-methyl-2-oxopentanoate + NADPH + H+ (R05068, EC 1.1.1.86). Catalysed by ketol-acid reductoisomerase: ilvC.
Step 9: (R)-2,3-Dihydroxy-3-methylpentanoate <=> (S)-3-Methyl-2-oxopentanoic acid. (R)-2,3-Dihydroxy-3-methylpentanoate <=> (S)-3-Methyl-2-oxopentanoic acid + H2O (R05070, EC 4.2.1.9). Catalysed by dihydroxy-acid dehydratase: ilvD.
Step 10: (S)-3-Methyl-2-oxopentanoic acid <=> L-Isoleucine. L-Isoleucine + 2-Oxoglutarate <=> (S)-3-Methyl-2-oxopentanoic acid + L-Glutamate (R02199, EC 2.6.1.42). Catalysed by branched-chain amino acid aminotransferase: OU419_03945, ilvE.

[Heme biosynthesis, plants and bacteria, glutamate => heme (module M00121, complete in this genome)]
Step 1: L-Glutamate <=> L-Glutamyl-tRNA(Glu). tRNA(Glu) + L-Glutamate + ATP <=> L-Glutamyl-tRNA(Glu) + Diphosphate + AMP (R05578, EC 6.1.1.17). Catalysed by glutamyl-tRNA synthetase: gltX (OU419_20175).
Step 2: L-Glutamyl-tRNA(Glu) <=> (S)-4-Amino-5-oxopentanoate. L-Glutamyl-tRNA(Glu) + NADPH + H+ <=> (S)-4-Amino-5-oxopentanoate + tRNA(Glu) + NADP+ (R04109, EC 1.2.1.70). Catalysed by glutamyl-tRNA reductase: hemA (OU419_23660).
Step 3: (S)-4-Amino-5-oxopentanoate <=> 5-Aminolevulinate. 5-Aminolevulinate <=> (S)-4-Amino-5-oxopentanoate (R02272, EC 5.4.3.8). Catalysed by glutamate-1-semialdehyde 2,1-aminomutase: hemL (OU419_03925), OU419_05945, OU419_28365.
Step 4: 5-Aminolevulinate <=> Porphobilinogen. 2 5-Aminolevulinate <=> Porphobilinogen + 2 H2O (R00036, EC 4.2.1.24). Catalysed by porphobilinogen synthase: hemB (OU419_01710).
Step 5: Porphobilinogen <=> Hydroxymethylbilane. 4 Porphobilinogen + H2O <=> Hydroxymethylbilane + 4 Ammonia (R00084, EC 2.5.1.61). Catalysed by hydroxymethylbilane synthase: hemC (OU419_01615).
Step 6: Hydroxymethylbilane <=> Uroporphyrinogen III. Hydroxymethylbilane <=> Uroporphyrinogen III + H2O (R03165, EC 4.2.1.75). Catalysed by uroporphyrinogen-III synthase: OU419_01620.
Step 7: Uroporphyrinogen III <=> Coproporphyrinogen III. Uroporphyrinogen III <=> Coproporphyrinogen III + 4 CO2 (R03197, EC 4.1.1.37). Catalysed by uroporphyrinogen decarboxylase: hemE (OU419_26080).
Step 8: Coproporphyrinogen III <=> Protoporphyrinogen IX. Coproporphyrinogen III + Oxygen <=> Protoporphyrinogen IX + 2 CO2 + 2 H2O (R03220, EC 1.3.3.3). Catalysed by coproporphyrinogen III oxidase: hemF (OU419_00125). Alternatively: Coproporphyrinogen III + 2 S-Adenosyl-L-methionine <=> Protoporphyrinogen IX + 2 CO2 + 2 L-Methionine + 2 5'-Deoxyadenosine (R06895, EC 1.3.98.3). Catalysed by oxygen-independent coproporphyrinogen III oxidase: hemN (OU419_07380), hemN (OU419_18420).
Step 9: Protoporphyrinogen IX <=> Protoporphyrin. Protoporphyrinogen IX + 3 Acceptor <=> Protoporphyrin + 3 Reduced acceptor (R12605, EC 1.3.99.-). Catalysed by protoporphyrinogen IX oxidase: hemJ (OU419_03165).
Step 10: Protoporphyrin <=> Heme. Protoporphyrin + Fe2+ <=> Heme + 2 H+ (R00310, EC 4.98.1.1). Catalysed by protoporphyrin/coproporphyrin ferrochelatase: hemH (OU419_23605).

[Histidine biosynthesis, PRPP => histidine (module M00026, complete in this genome)]
Step 1: 5-Phospho-alpha-D-ribose 1-diphosphate <=> 1-(5-Phospho-D-ribosyl)-ATP. 1-(5-Phospho-D-ribosyl)-ATP + Diphosphate <=> ATP + 5-Phospho-alpha-D-ribose 1-diphosphate (R01071, EC 2.4.2.17). Catalysed by ATP phosphoribosyltransferase: hisG (OU419_05570).
Step 2: 1-(5-Phospho-D-ribosyl)-ATP <=> Phosphoribosyl-AMP. 1-(5-Phospho-D-ribosyl)-ATP + H2O <=> Phosphoribosyl-AMP + Diphosphate (R04035, EC 3.6.1.31). Catalysed by phosphoribosyl-ATP pyrophosphohydrolase: OU419_02400.
Step 3: Phosphoribosyl-AMP <=> 5-(5-Phospho-D-ribosylaminoformimino)-1-(5-phosphoribosyl)-imidazole-4-carboxamide. Phosphoribosyl-AMP + H2O <=> 5-(5-Phospho-D-ribosylaminoformimino)-1-(5-phosphoribosyl)-imidazole-4-carboxamide (R04037, EC 3.5.4.19). Catalysed by phosphoribosyl-AMP cyclohydrolase: hisI (OU419_02405).
Step 4: 5-(5-Phospho-D-ribosylaminoformimino)-1-(5-phosphoribosyl)-imidazole-4-carboxamide <=> N-(5'-Phospho-D-1'-ribulosylformimino)-5-amino-1-(5''-phospho-D-ribosyl)-4-imidazolecarboxamide (R04640, EC 5.3.1.16). Catalysed by phosphoribosylformimino-5-aminoimidazole carboxamide ribotide isomerase: hisA (OU419_26550).
Step 5: N-(5'-Phospho-D-1'-ribulosylformimino)-5-amino-1-(5''-phospho-D-ribosyl)-4-imidazolecarboxamide <=> D-erythro-1-(Imidazol-4-yl)glycerol 3-phosphate. N-(5'-Phospho-D-1'-ribulosylformimino)-5-amino-1-(5''-phospho-D-ribosyl)-4-imidazolecarboxamide + L-Glutamine <=> D-erythro-1-(Imidazol-4-yl)glycerol 3-phosphate + 1-(5'-Phosphoribosyl)-5-amino-4-imidazolecarboxamide + L-Glutamate (R04558, EC 4.3.2.10). Catalysed by imidazole glycerol-phosphate synthase subunit HisF: hisF (OU419_26545); imidazole glycerol-phosphate synthase subunit HisH: hisH (OU419_26560).
Step 6: D-erythro-1-(Imidazol-4-yl)glycerol 3-phosphate <=> 3-(Imidazol-4-yl)-2-oxopropyl phosphate. D-erythro-1-(Imidazol-4-yl)glycerol 3-phosphate <=> 3-(Imidazol-4-yl)-2-oxopropyl phosphate + H2O (R03457, EC 4.2.1.19). Catalysed by imidazoleglycerol-phosphate dehydratase: hisB (OU419_26565).
Step 7: 3-(Imidazol-4-yl)-2-oxopropyl phosphate <=> L-Histidinol phosphate. L-Histidinol phosphate + 2-Oxoglutarate <=> 3-(Imidazol-4-yl)-2-oxopropyl phosphate + L-Glutamate (R03243, EC 2.6.1.9). Catalysed by histidinol-phosphate aminotransferase: hisC (OU419_05580), hisC (OU419_09350).
Step 8: L-Histidinol phosphate <=> L-Histidinol. L-Histidinol phosphate + H2O <=> L-Histidinol + Orthophosphate (R03013, EC 3.1.3.15). Catalysed by histidinol-phosphatase (PHP family): OU419_01440; histidinol-phosphatase: OU419_08900, OU419_27095.
Step 9: L-Histidinol <=> L-Histidinal. L-Histidinol + NAD+ <=> L-Histidinal + NADH + H+ (R03012, EC 1.1.1.23). Catalysed by histidinol dehydrogenase: hisD (OU419_05575).
Step 10: L-Histidinal <=> L-Histidine. L-Histidinal + H2O + NAD+ <=> L-Histidine + NADH + H+ (R01163, EC 1.1.1.23). Catalysed by histidinol dehydrogenase: hisD.

[Lysine biosynthesis, succinyl-DAP pathway, aspartate => lysine (module M00016, complete in this genome)]
Step 1: L-Aspartate <=> 4-Phospho-L-aspartate. ATP + L-Aspartate <=> ADP + 4-Phospho-L-aspartate (R00480, EC 2.7.2.4). Catalysed by aspartate kinase: OU419_09625.
Step 2: 4-Phospho-L-aspartate <=> L-Aspartate 4-semialdehyde. L-Aspartate 4-semialdehyde + Orthophosphate + NADP+ <=> 4-Phospho-L-aspartate + NADPH + H+ (R02291, EC 1.2.1.11). Catalysed by aspartate-semialdehyde dehydrogenase: asd (OU419_20085).
Step 3: L-Aspartate 4-semialdehyde <=> (2S,4S)-4-Hydroxy-2,3,4,5-tetrahydrodipicolinate. L-Aspartate 4-semialdehyde + Pyruvate <=> (2S,4S)-4-Hydroxy-2,3,4,5-tetrahydrodipicolinate + H2O (R10147, EC 4.3.3.7). Catalysed by 4-hydroxy-tetrahydrodipicolinate synthase: dapA (OU419_08585), dapA (OU419_22015), OU419_28485.
Step 4: (2S,4S)-4-Hydroxy-2,3,4,5-tetrahydrodipicolinate <=> 2,3,4,5-Tetrahydrodipicolinate. 2,3,4,5-Tetrahydrodipicolinate + NAD+ + H2O <=> (2S,4S)-4-Hydroxy-2,3,4,5-tetrahydrodipicolinate + NADH + H+ (R04198, EC 1.17.1.8). Catalysed by 4-hydroxy-tetrahydrodipicolinate reductase: dapB (OU419_24290). Alternatively: 2,3,4,5-Tetrahydrodipicolinate + NADP+ + H2O <=> (2S,4S)-4-Hydroxy-2,3,4,5-tetrahydrodipicolinate + NADPH + H+ (R04199, EC 1.17.1.8). Catalysed by 4-hydroxy-tetrahydrodipicolinate reductase: dapB.
Step 5: 2,3,4,5-Tetrahydrodipicolinate <=> N-Succinyl-2-L-amino-6-oxoheptanedioate. Succinyl-CoA + 2,3,4,5-Tetrahydrodipicolinate + H2O <=> CoA + N-Succinyl-2-L-amino-6-oxoheptanedioate (R04365, EC 2.3.1.117). Catalysed by 2,3,4,5-tetrahydropyridine-2,6-dicarboxylate N-succinyltransferase: dapD (OU419_21380).
Step 6: N-Succinyl-2-L-amino-6-oxoheptanedioate <=> N-Succinyl-LL-2,6-diaminoheptanedioate. N-Succinyl-LL-2,6-diaminoheptanedioate + 2-Oxoglutarate <=> N-Succinyl-2-L-amino-6-oxoheptanedioate + L-Glutamate (R04475, EC 2.6.1.17). Catalysed by acetylornithine/N-succinyldiaminopimelate aminotransferase: OU419_06880; N-succinyldiaminopimelate aminotransferase: dapC (OU419_21360).
Step 7: N-Succinyl-LL-2,6-diaminoheptanedioate <=> LL-2,6-Diaminoheptanedioate. N-Succinyl-LL-2,6-diaminoheptanedioate + H2O <=> Succinate + LL-2,6-Diaminoheptanedioate (R02734, EC 3.5.1.18). Catalysed by succinyl-diaminopimelate desuccinylase: dapE (OU419_21405).
Step 8: LL-2,6-Diaminoheptanedioate <=> meso-2,6-Diaminoheptanedioate (R02735, EC 5.1.1.7). Catalysed by diaminopimelate epimerase: dapF (OU419_27530).
Step 9: meso-2,6-Diaminoheptanedioate <=> L-Lysine. meso-2,6-Diaminoheptanedioate <=> L-Lysine + CO2 (R00451, EC 4.1.1.20). Catalysed by diaminopimelate decarboxylase: lysA (OU419_13020), lysA (OU419_27525).

[Cobalamin biosynthesis, cobyrinate a,c-diamide => cobalamin (module M00122, complete in this genome)]
Step 1: Cob(II)yrinate a,c diamide <=> Adenosyl cobyrinate a,c diamide. 2 ATP + 2 Cob(II)yrinate a,c diamide + [Reduced NADPH---hemoprotein reductase] <=> 2 Triphosphate + 2 Adenosyl cobyrinate a,c diamide + [Oxidized NADPH---hemoprotein reductase] (R12184, EC 2.5.1.17). Catalysed by cob(I)alamin adenosyltransferase: OU419_05820; cob(I)alamin adenosyltransferase: cobO (OU419_08250).
Step 2: Adenosyl cobyrinate a,c diamide <=> Adenosyl cobyrinate hexaamide. Adenosyl cobyrinate a,c diamide + 4 L-Glutamine + 4 ATP + 4 H2O <=> Adenosyl cobyrinate hexaamide + 4 L-Glutamate + 4 Orthophosphate + 4 ADP (R05225, EC 6.3.5.10). Catalysed by adenosylcobyric acid synthase: OU419_08275.
Step 3: Adenosyl cobyrinate hexaamide <=> Adenosyl cobinamide. ATP + Adenosyl cobyrinate hexaamide + (R)-1-Aminopropan-2-ol <=> ADP + Orthophosphate + Adenosyl cobinamide (R07302, EC 6.3.1.10). Catalysed by cobalamin biosynthesis protein CobC: cobD (OU419_08270); adenosylcobinamide-phosphate synthase: cbiB (OU419_08265).
Step 4: Adenosyl cobinamide <=> Adenosyl cobinamide phosphate. Adenosyl cobinamide + ATP <=> Adenosyl cobinamide phosphate + ADP (R05221, EC 2.7.1.156). Catalysed by adenosylcobinamide kinase / adenosylcobinamide-phosphate guanylyltransferase: cobU (OU419_08280). Alternatively: Adenosyl cobinamide + GTP <=> Adenosyl cobinamide phosphate + GDP (R06558, EC 2.7.1.156). Catalysed by adenosylcobinamide kinase / adenosylcobinamide-phosphate guanylyltransferase: cobU.
Alternative to steps 3-4: Adenosyl cobyrinate hexaamide <=> Adenosyl cobinamide phosphate. Adenosyl cobyrinate hexaamide + D-1-Aminopropan-2-ol O-phosphate + ATP <=> Adenosyl cobinamide phosphate + ADP + Orthophosphate (R06529, EC 6.3.1.10). Catalysed by cobalamin biosynthesis protein CobC: cobD; adenosylcobinamide-phosphate synthase: cbiB.
Step 5: Adenosyl cobinamide phosphate <=> Adenosine-GDP-cobinamide. Adenosyl cobinamide phosphate + GTP <=> Adenosine-GDP-cobinamide + Diphosphate (R05222, EC 2.7.7.62). Catalysed by adenosylcobinamide kinase / adenosylcobinamide-phosphate guanylyltransferase: cobU.
Step 6: New starting compound: Dimethylbenzimidazole <=> N1-(5-Phospho-alpha-D-ribosyl)-5,6-dimethylbenzimidazole. Nicotinate D-ribonucleotide + Dimethylbenzimidazole <=> Nicotinate + N1-(5-Phospho-alpha-D-ribosyl)-5,6-dimethylbenzimidazole + H+ (R04148, EC 2.4.2.21). Catalysed by nicotinate-nucleotide--dimethylbenzimidazole phosphoribosyltransferase: cobT (OU419_08285).
Step 7: N1-(5-Phospho-alpha-D-ribosyl)-5,6-dimethylbenzimidazole <=> alpha-Ribazole. N1-(5-Phospho-alpha-D-ribosyl)-5,6-dimethylbenzimidazole + H2O <=> alpha-Ribazole + Orthophosphate (R04594, EC 3.1.3.73). Catalysed by alpha-ribazole phosphatase: OU419_08290.
Step 8: Adenosine-GDP-cobinamide + alpha-Ribazole <=> Cobamide coenzyme. Cobamide coenzyme + GMP <=> Adenosine-GDP-cobinamide + alpha-Ribazole (R05223, EC 2.7.8.26). Catalysed by adenosylcobinamide-GDP ribazoletransferase: OU419_08295.

[Pimeloyl-ACP biosynthesis, BioC-BioH pathway, malonyl-ACP => pimeloyl-ACP (module M00572, complete in this genome)]
Step 1: Malonyl-[acyl-carrier protein] <=> Malonyl-[acp] methyl ester. S-Adenosyl-L-methionine + Malonyl-[acyl-carrier protein] <=> S-Adenosyl-L-homocysteine + Malonyl-[acp] methyl ester (R09543, EC 2.1.1.197). Catalysed by malonyl-CoA O-methyltransferase: bioC (OU419_02705).
Step 2: Malonyl-[acp] methyl ester <=> 3-Ketoglutaryl-[acp] methyl ester. Malonyl-[acp] methyl ester + Malonyl-[acyl-carrier protein] <=> 3-Ketoglutaryl-[acp] methyl ester + CO2 + Acyl-carrier protein (R10115, EC 2.3.1.179, 2.3.1.41). Catalysed by 3-oxoacyl-[acyl-carrier-protein] synthase I: fabB; 3-oxoacyl-[acyl-carrier-protein] synthase II: fabF.
Step 3: 3-Ketoglutaryl-[acp] methyl ester <=> 3-Hydroxyglutaryl-[acp] methyl ester. 3-Ketoglutaryl-[acp] methyl ester + NADPH + H+ <=> 3-Hydroxyglutaryl-[acp] methyl ester + NADP+ (R10116, EC 1.1.1.100). Catalysed by 3-oxoacyl-[acyl-carrier protein] reductase: OU419_05865, OU419_11335, OU419_13295, OU419_14890, OU419_15740, OU419_16375, fabG, OU419_24660, OU419_28360.
Step 4: 3-Hydroxyglutaryl-[acp] methyl ester <=> Enoylglutaryl-[acp] methyl ester. 3-Hydroxyglutaryl-[acp] methyl ester <=> Enoylglutaryl-[acp] methyl ester + H2O (R10117, EC 4.2.1.59). Catalysed by 3-hydroxyacyl-[acyl-carrier-protein] dehydratase: fabZ.
Step 5: Enoylglutaryl-[acp] methyl ester <=> Glutaryl-[acp] methyl ester. Enoylglutaryl-[acp] methyl ester + NADPH + H+ <=> Glutaryl-[acp] methyl ester + NADP+ (R10118, EC 1.3.1.10). Catalysed by enoyl-[acyl-carrier protein] reductase I: fabI.
Step 6: Glutaryl-[acp] methyl ester <=> 3-Ketopimeloyl-[acp] methyl ester. Glutaryl-[acp] methyl ester + Malonyl-[acyl-carrier protein] <=> 3-Ketopimeloyl-[acp] methyl ester + CO2 + Acyl-carrier protein (R10119, EC 2.3.1.179, 2.3.1.41). Catalysed by 3-oxoacyl-[acyl-carrier-protein] synthase I: fabB; 3-oxoacyl-[acyl-carrier-protein] synthase II: fabF.
Step 7: 3-Ketopimeloyl-[acp] methyl ester <=> 3-Hydroxypimeloyl-[acp] methyl ester. 3-Ketopimeloyl-[acp] methyl ester + NADPH + H+ <=> 3-Hydroxypimeloyl-[acp] methyl ester + NADP+ (R10120, EC 1.1.1.100). Catalysed by 3-oxoacyl-[acyl-carrier protein] reductase: OU419_05865, OU419_11335, OU419_13295, OU419_14890, OU419_15740, OU419_16375, fabG, OU419_24660, OU419_28360.
Step 8: 3-Hydroxypimeloyl-[acp] methyl ester <=> Enoylpimeloyl-[acp] methyl ester. 3-Hydroxypimeloyl-[acp] methyl ester <=> Enoylpimeloyl-[acp] methyl ester + H2O (R10121, EC 4.2.1.59). Catalysed by 3-hydroxyacyl-[acyl-carrier-protein] dehydratase: fabZ.
Step 9: Enoylpimeloyl-[acp] methyl ester <=> Pimeloyl-[acyl-carrier protein] methyl ester. Enoylpimeloyl-[acp] methyl ester + NADPH + H+ <=> Pimeloyl-[acyl-carrier protein] methyl ester + NADP+ (R10122, EC 1.3.1.10). Catalysed by enoyl-[acyl-carrier protein] reductase I: fabI.
Step 10: Pimeloyl-[acyl-carrier protein] methyl ester <=> Pimeloyl-[acyl-carrier protein]. Pimeloyl-[acyl-carrier protein] methyl ester + H2O <=> Pimeloyl-[acyl-carrier protein] + Methanol (R09725, EC 3.1.1.85). Catalysed by pimeloyl-[acyl-carrier protein] methyl ester esterase: OU419_02700.

[Riboflavin biosynthesis, plants and bacteria, GTP => riboflavin/FMN/FAD (module M00125, complete in this genome)]
Step 1: GTP <=> 2,5-Diamino-6-(5-phospho-D-ribosylamino)pyrimidin-4(3H)-one. GTP + 4 H2O <=> Formate + 2,5-Diamino-6-(5-phospho-D-ribosylamino)pyrimidin-4(3H)-one + 2 Orthophosphate (R00425, EC 3.5.4.25). Catalysed by GTP cyclohydrolase II: ribA (OU419_03730); 3,4-dihydroxy 2-butanone 4-phosphate synthase / GTP cyclohydrolase II: ribBA (OU419_03695).
Step 2: 2,5-Diamino-6-(5-phospho-D-ribosylamino)pyrimidin-4(3H)-one <=> 5-Amino-6-(5'-phosphoribosylamino)uracil. 2,5-Diamino-6-(5-phospho-D-ribosylamino)pyrimidin-4(3H)-one + H2O <=> 5-Amino-6-(5'-phosphoribosylamino)uracil + Ammonia (R03459, EC 3.5.4.26). Catalysed by diaminohydroxyphosphoribosylaminopyrimidine deaminase / 5-amino-6-(5-phosphoribosylamino)uracil reductase: ribD (OU419_03685).
Step 3: 5-Amino-6-(5'-phosphoribosylamino)uracil <=> 5-Amino-6-(5'-phospho-D-ribitylamino)uracil. 5-Amino-6-(5'-phospho-D-ribitylamino)uracil + NADP+ <=> 5-Amino-6-(5'-phosphoribosylamino)uracil + NADPH + H+ (R03458, EC 1.1.1.193). Catalysed by diaminohydroxyphosphoribosylaminopyrimidine deaminase / 5-amino-6-(5-phosphoribosylamino)uracil reductase: ribD.
Step 4: 5-Amino-6-(5'-phospho-D-ribitylamino)uracil <=> 5-Amino-6-(1-D-ribitylamino)uracil. 5-Amino-6-(5'-phospho-D-ribitylamino)uracil + H2O <=> 5-Amino-6-(1-D-ribitylamino)uracil + Orthophosphate (R07280, EC 3.1.3.104). Catalysed by FMN hydrolase / 5-amino-6-(5-phospho-D-ribitylamino)uracil phosphatase: OU419_27545.
Step 5: New starting compound: D-Ribulose 5-phosphate <=> L-3,4-Dihydroxybutan-2-one 4-phosphate. D-Ribulose 5-phosphate <=> L-3,4-Dihydroxybutan-2-one 4-phosphate + Formate (R07281, EC 4.1.99.12). Catalysed by 3,4-dihydroxy 2-butanone 4-phosphate synthase / GTP cyclohydrolase II: ribBA.
Step 6: 5-Amino-6-(1-D-ribitylamino)uracil + L-3,4-Dihydroxybutan-2-one 4-phosphate <=> 6,7-Dimethyl-8-(D-ribityl)lumazine. 5-Amino-6-(1-D-ribitylamino)uracil + L-3,4-Dihydroxybutan-2-one 4-phosphate <=> 6,7-Dimethyl-8-(D-ribityl)lumazine + 2 H2O + Orthophosphate (R04457, EC 2.5.1.78). Catalysed by 6,7-dimethyl-8-ribityllumazine synthase: ribE (OU419_03700).
Step 7: 6,7-Dimethyl-8-(D-ribityl)lumazine <=> Riboflavin. 2 6,7-Dimethyl-8-(D-ribityl)lumazine <=> Riboflavin + 5-Amino-6-(1-D-ribitylamino)uracil (R00066, EC 2.5.1.9). Catalysed by riboflavin synthase: OU419_03690.
Step 8: Riboflavin <=> FMN. ATP + Riboflavin <=> ADP + FMN (R00549, EC 2.7.1.26). Catalysed by riboflavin kinase / FMN adenylyltransferase: ribF (OU419_04855).
Step 9: FMN <=> FAD. ATP + FMN <=> Diphosphate + FAD (R00161, EC 2.7.7.2). Catalysed by riboflavin kinase / FMN adenylyltransferase: ribF.

[Methionine salvage pathway (module M00034, complete in this genome)]
Step 1: L-Methionine <=> S-Adenosyl-L-methionine. Orthophosphate + Diphosphate + S-Adenosyl-L-methionine <=> ATP + L-Methionine + H2O (R00177, EC 2.5.1.6). Catalysed by S-adenosylmethionine synthetase: metK (OU419_26185).
Step 2: S-Adenosyl-L-methionine <=> S-Adenosylmethioninamine. S-Adenosyl-L-methionine + H+ <=> S-Adenosylmethioninamine + CO2 (R00178, EC 4.1.1.50). Catalysed by S-adenosylmethionine decarboxylase: speD (OU419_03130).
Step 3: S-Adenosylmethioninamine <=> 5'-Methylthioadenosine. S-Adenosylmethioninamine + Putrescine <=> 5'-Methylthioadenosine + Spermidine (R01920, EC 2.5.1.16). Catalysed by spermidine synthase: speE (OU419_11580).
Step 4: 5'-Methylthioadenosine <=> 5-Methylthio-D-ribose. Reaction R01401.
Step 5: 5-Methylthio-D-ribose <=> S-Methyl-5-thio-D-ribose 1-phosphate. Reaction R04143.
Alternative to steps 4-5: 5'-Methylthioadenosine <=> S-Methyl-5-thio-D-ribose 1-phosphate. 5'-Methylthioadenosine + Orthophosphate <=> Adenine + S-Methyl-5-thio-D-ribose 1-phosphate (R01402, EC 2.4.2.28). Catalysed by purine-nucleoside/S-methyl-5'-thioadenosine phosphorylase / adenosine deaminase: pgeF (OU419_04950).
Step 6: S-Methyl-5-thio-D-ribose 1-phosphate <=> S-Methyl-5-thio-D-ribulose 1-phosphate (R04420, EC 5.3.1.23). Catalysed by methylthioribose-1-phosphate isomerase: mtnA (OU419_09330).
Step 7: S-Methyl-5-thio-D-ribulose 1-phosphate <=> 2,3-Diketo-5-methylthiopentyl-1-phosphate. S-Methyl-5-thio-D-ribulose 1-phosphate <=> 2,3-Diketo-5-methylthiopentyl-1-phosphate + H2O (R07392, EC 4.2.1.109). Catalysed by methylthioribulose-1-phosphate dehydratase: OU419_11545.
Step 8: 2,3-Diketo-5-methylthiopentyl-1-phosphate <=> 2-Hydroxy-3-keto-5-methylthiopentenyl-1-phosphate. Reaction R07393.
Step 9: 2-Hydroxy-3-keto-5-methylthiopentenyl-1-phosphate <=> 1,2-Dihydroxy-5-(methylthio)pent-1-en-3-one. Reaction R07394.
Alternative to steps 8-9: 2,3-Diketo-5-methylthiopentyl-1-phosphate <=> 1,2-Dihydroxy-5-(methylthio)pent-1-en-3-one. 2,3-Diketo-5-methylthiopentyl-1-phosphate + H2O <=> 1,2-Dihydroxy-5-(methylthio)pent-1-en-3-one + Orthophosphate (R07395, EC 3.1.3.77). Catalysed by enolase-phosphatase E1: mtnC (OU419_11555).
Step 10: 1,2-Dihydroxy-5-(methylthio)pent-1-en-3-one <=> 4-Methylthio-2-oxobutanoic acid. 1,2-Dihydroxy-5-(methylthio)pent-1-en-3-one + Oxygen <=> 4-Methylthio-2-oxobutanoic acid + Formate (R07364, EC 1.13.11.54). Catalysed by 1,2-dihydroxy-3-keto-5-methylthiopentene dioxygenase: OU419_11550.
Step 11: 4-Methylthio-2-oxobutanoic acid <=> L-Methionine. 4-Methylthio-2-oxobutanoic acid + L-Glutamate <=> L-Methionine + 2-Oxoglutarate (R07396, EC 2.6.1.57). Catalysed by aromatic-amino-acid transaminase: OU419_20200.

[Leucine degradation, leucine => acetoacetate + acetyl-CoA (module M00036, complete in this genome)]
Step 1: L-Leucine <=> 4-Methyl-2-oxopentanoate. L-Leucine + 2-Oxoglutarate <=> 4-Methyl-2-oxopentanoate + L-Glutamate (R01090, EC 2.6.1.42). Catalysed by branched-chain amino acid aminotransferase: OU419_03945, ilvE.
Step 2: 4-Methyl-2-oxopentanoate + Enzyme N6-(lipoyl)lysine => [Dihydrolipoyllysine-residue (2-methylpropanoyl)transferase] S-(3-methylbutanoyl)dihydrolipoyllysine. 4-Methyl-2-oxopentanoate + Thiamin diphosphate <=> 3-Methyl-1-hydroxybutyl-ThPP + CO2 (R07601, EC 1.2.4.4). Catalysed by 2-oxoisovalerate dehydrogenase E1 component subunit alpha: OU419_13080; 2-oxoisovalerate dehydrogenase E1 component subunit beta: OU419_13075. Then: 3-Methyl-1-hydroxybutyl-ThPP + Enzyme N6-(lipoyl)lysine <=> [Dihydrolipoyllysine-residue (2-methylpropanoyl)transferase] S-(3-methylbutanoyl)dihydrolipoyllysine + Thiamin diphosphate (R07602, EC 1.2.4.4). Catalysed by 2-oxoisovalerate dehydrogenase E1 component subunit alpha: OU419_13080; 2-oxoisovalerate dehydrogenase E1 component subunit beta: OU419_13075.
Step 3: [Dihydrolipoyllysine-residue (2-methylpropanoyl)transferase] S-(3-methylbutanoyl)dihydrolipoyllysine <=> 3-Methylbutanoyl-CoA + Enzyme N6-(dihydrolipoyl)lysine. 3-Methylbutanoyl-CoA + Enzyme N6-(dihydrolipoyl)lysine <=> CoA + [Dihydrolipoyllysine-residue (2-methylpropanoyl)transferase] S-(3-methylbutanoyl)dihydrolipoyllysine (R04097, EC 2.3.1.168). Catalysed by 2-oxoisovalerate dehydrogenase E2 component (dihydrolipoyl transacylase): OU419_13070.
Step 4: Enzyme N6-(dihydrolipoyl)lysine <=> Enzyme N6-(lipoyl)lysine. Reaction R07618 (lpdA), as in step 6 of module M00009.
Step 5: From the product of step 3: 3-Methylbutanoyl-CoA <=> 3-Methylcrotonyl-CoA. 3-Methylbutanoyl-CoA + FAD <=> 3-Methylcrotonyl-CoA + FADH2 (R04095, EC 1.3.8.4, 1.3.8.7). Catalysed by acyl-CoA dehydrogenase: OU419_12935, OU419_18485, OU419_25855, OU419_28465; isovaleryl-CoA dehydrogenase: OU419_12695.
Step 6: 3-Methylcrotonyl-CoA <=> 3-Methylglutaconyl-CoA. ATP + 3-Methylcrotonyl-CoA + HCO3- <=> ADP + Orthophosphate + 3-Methylglutaconyl-CoA (R04138, EC 6.4.1.4). Catalysed by 3-methylcrotonyl-CoA carboxylase alpha subunit: OU419_12680; 3-methylcrotonyl-CoA carboxylase beta subunit: OU419_12690.
